1314.999 (emmamglass/Bacterial_Pathogens_GENRE_Database): Pyrimidine metabolism
Organism: Streptococcus pyogenes
69 reactions and 71 genes.
The model file names no subsystems; reactions are grouped by the subsystem or pathway that their identifiers have in BiGG, VMH, KEGG or MetaCyc, so a group may be only a fragment of its pathway.
The model names genes by KEGG entries, such as rrs:RoseRS_1899. These are probably homologs, not this organism's own genes.

- PPi → dCTP in the cytosol. Deoxycytidine Triphosphate:Dna Deoxynucleotidyltransferase (Dna-Directed) (EC 2.7.7.7), encoded by rrs:RoseRS_1899 or spf:SpyM50002 or spf:SpyM50713 or sph:MGAS10270_Spy0161 or mcom:NCTC10178_00410 or spb:M28_Spy1660 or stg:MGAS15252_1051 or spm:spyM18_0450 or epo:Epro_0972 or kbs:EPA93_43445 or spb:M28_Spy1570 or stz:SPYALAB49_000978.
- Cytidine + dCTP ⇌ CMP + H+ + dCDP in the cytosol. dCTP:cytidine 5'-phosphotransferase (EC 2.7.1.48), encoded by sds:SDEG_1288 or spy:SPy_1368.
- CDP + trdrd ⇌ dCDP + H2O + trdox in the cytosol. 2'-Deoxycytidine diphosphate:oxidized-thioredoxin 2'-oxidoreductase (EC 1.17.4.1), encoded by spg:SpyM3_0303 or spb:M28_Spy1116 or spm:spyM18_1389 or spy:SPy_0425 or abi:Aboo_1160 or jpo:G7058_09485.
- Uridine + dCTP ⇌ H+ + UMP + dCDP in the cytosol. dCTP:uridine 5'-phosphotransferase (EC 2.7.1.48), encoded by sds:SDEG_1288 or spy:SPy_1368.
- Uridine + ITP ⇌ IDP + UMP + H+ in the cytosol. ITP:uridine 5'-phosphotransferase (EC 2.7.1.48), encoded by sds:SDEG_1288 or spy:SPy_1368.
- ITP + Cytidine ⇌ CMP + H+ + IDP in the cytosol. ITP:cytidine 5'-phosphotransferase (EC 2.7.1.48), encoded by sds:SDEG_1288 or spy:SPy_1368.
- Uridine + dUTP ⇌ H+ + UMP + dUDP in the cytosol. dUTP:uridine 5'-phosphotransferase (EC 2.7.1.48), encoded by sds:SDEG_1288 or spy:SPy_1368.
- dGTP + Uridine ⇌ H+ + UMP + dGDP in the cytosol. dGTP:uridine 5'-phosphotransferase (EC 2.7.1.48), encoded by sds:SDEG_1288 or spy:SPy_1368.
- GTP + Uridine ⇌ GDP + H+ + UMP in the cytosol. GTP:uridine 5'-phosphotransferase (EC 2.7.1.48), encoded by sds:SDEG_1288 or spy:SPy_1368.
- UTP + Uridine ⇌ UDP + H+ + UMP in the cytosol. UTP:uridine 5'-phosphotransferase (EC 2.7.1.48), encoded by sds:SDEG_1288 or spy:SPy_1368.
- Uridine + TTP ⇌ H+ + UMP + dTDP in the cytosol. dTTP:uridine 5'-phosphotransferase (EC 2.7.1.48), encoded by sds:SDEG_1288 or spy:SPy_1368.
- ATP + Uridine ⇌ ADP + H+ + UMP in the cytosol. ATP:uridine 5'-phosphotransferase (EC 2.7.1.48), encoded by sds:SDEG_1288 or spy:SPy_1368.
- dATP + Uridine ⇌ H+ + UMP + dADP in the cytosol. dATP:uridine 5'-phosphotransferase (EC 2.7.1.48), encoded by sds:SDEG_1288 or spy:SPy_1368.
- H2O + UMP → Phosphate + Uridine in the cytosol. Rxnqt-4150 (EC 3.1.3.5), encoded by soz:Spy49_0686c or bih:BIP78_1623 or bcir:C2I06_22655 or spy:SPy_0872 or paee:R70331_06225.
- Phosphate + Uridine ⇌ Uracil + Ribose 1-phosphate in the cytosol. Uridine:Phosphate Alpha-D-Ribosyltransferase (EC 2.4.2.2, 2.4.2.3), encoded by tes:BW730_15735 or spy:SPy_1869 or ars:ADJ73_16240.
- Deoxyuridine + Phosphate ⇌ Uracil + deoxyribose-1-phosphate in the cytosol. deoxyuridine:orthophosphate 2-deoxy-D-ribosyltransferase (EC 2.4.2.1, 2.4.2.23, 2.4.2.3), encoded by tes:BW730_15735 or spy:SPy_1869 or ars:ADJ73_16240 or spy:SPy_0894 or soz:Spy49_0707.
- Uracil + PRPP → PPi + H+ + UMP in the cytosol. UMP diphosphorylase (EC 2.4.2.9), encoded by spy:SPy_0392 or spf:SpyM51168.
- ATP + H+ + UMP ⇌ ADP + UDP in the cytosol. Ump Kinase (EC 2.7.4.14, 2.7.4.22, 2.7.4.4), encoded by stz:SPYALAB49_000647 or spy:SPy_0462.
- H2O + H+ + Cytidine ⇌ NH3 + Uridine in the cytosol. Cytidine Deaminase (EC 3.5.4.5), encoded by spz:M5005_Spy0943 or sagp:V193_04415.
- dATP + Cytidine ⇌ CMP + H+ + dADP in the cytosol. dATP:cytidine 5'-phosphotransferase (EC 2.7.1.48), encoded by sds:SDEG_1288 or spy:SPy_1368.
- TTP + Cytidine ⇌ dTDP + CMP + H+ in the cytosol. dTTP:cytidine 5'-phosphotransferase (EC 2.7.1.48), encoded by sds:SDEG_1288 or spy:SPy_1368.
- ATP + dTDP ⇌ ADP + TTP in the cytosol. Dtdp Phosphotransferase (EC 2.7.4.6), encoded by spg:SpyM3_0584 or spj:MGAS2096_Spy0848.
- ATP + H+ + dTMP ⇌ ADP + dTDP in the cytosol. Thymidylate Kinase (EC 2.7.4.12, 2.7.4.13, 2.7.4.9), encoded by spj:MGAS2096_Spy0350.
- dGTP + Cytidine ⇌ CMP + H+ + dGDP in the cytosol. dGTP:cytidine 5'-phosphotransferase (EC 2.7.1.48), encoded by sds:SDEG_1288 or spy:SPy_1368.
- trdrd + UDP ⇌ dUDP + trdox + H2O in the cytosol. 2'-Deoxyuridine 5'-diphosphate:oxidized-thioredoxin (EC 1.17.4.1), encoded by spg:SpyM3_0303 or spb:M28_Spy1116 or spm:spyM18_1389 or spy:SPy_0425 or abi:Aboo_1160 or jpo:G7058_09485.
- dUTP + Cytidine ⇌ CMP + H+ + dUDP in the cytosol. dUTP:cytidine 5'-phosphotransferase (EC 2.7.1.48), encoded by sds:SDEG_1288 or spy:SPy_1368.
- ATP + dUDP ⇌ ADP + dUTP in the cytosol. Dudp Phosphotransferase (EC 2.7.4.6), encoded by spg:SpyM3_0584 or spj:MGAS2096_Spy0848.
- dUTP + H2O → dUMP + PPi + 2 H+ in the cytosol. Dutp Pyrophosphatase (EC 3.6.1.19, 3.6.1.23), encoded by soz:Spy49_0298 or ntr:B0W44_04475 or spy:SPy_0235.
- dCMP + H2O + H+ ⇌ NH3 + dUMP in the cytosol. Dcmp Aminohydrolase (EC 3.5.4.12), encoded by spy:SPy_1823.
- H2O + dUMP → Phosphate + Deoxyuridine in the cytosol. 5'-Nucleotidase (Dump) (EC 3.1.3.5), encoded by soz:Spy49_0686c or bih:BIP78_1623 or bcir:C2I06_22655 or spy:SPy_0872 or paee:R70331_06225.
- Deoxycytidine + H2O + H+ ⇌ NH3 + Deoxyuridine in the cytosol. Deoxycytidine aminohydrolase (EC 3.5.4.14, 3.5.4.5), encoded by spz:M5005_Spy0943 or sagp:V193_04415.
- ATP + Deoxyuridine ⇌ ADP + H+ + dUMP in the cytosol. ATP:deoxyuridine 5'-phosphotransferase (EC 2.7.1.21), encoded by spm:spyM18_1100.
- 5-10-Methylenetetrahydrofolate + dUMP → dTMP + Dihydrofolate in the cytosol. 5,10-Methylenetetrahydrofolate:dUMP C-methyltransferase (EC 2.1.1.45), encoded by spm:spyM18_0943.
- dTMP + H2O → Thymidine + Phosphate in the cytosol. 5'-nucleotidase (dTMP) (EC 3.1.3.35, 3.1.3.5), encoded by soz:Spy49_0686c or bih:BIP78_1623 or bcir:C2I06_22655 or spy:SPy_0872 or paee:R70331_06225.
- Thymidine + ATP ⇌ dTMP + ADP + H+ in the cytosol. ATP:thymidine 5'-phosphotransferase (EC 2.7.1.21), encoded by spm:spyM18_1100.
- ATP + H+ + dUMP ⇌ ADP + dUDP in the cytosol. ATP:dUMP phosphotransferase (EC 2.7.4.4, 2.7.4.9), encoded by spj:MGAS2096_Spy0350.
- UTP + trdrd ⇌ H2O + dUTP + trdox in the cytosol. 2'-Deoxyuridine 5'-Triphosphate:Oxydized-Thioredoxin 2'-Oxidoreductase (EC 1.17.4.2), encoded by cace:CACET_c36640.
- NADPH + H+ + trdox ⇌ NADP + trdrd in the cytosol. Thioredoxin Reductase (Nadph) (EC 1.6.4.5, 1.8.1.9), encoded by taci:TDSAC_0959 or spj:MGAS2096_Spy1382 or bprc:D521_1445 or sphz:E3D81_00260 or mhad:B586_16720.
- CTP + trdrd ⇌ H2O + dCTP + trdox in the cytosol. 2'-Deoxyuridine 5'-Triphosphate:Oxydized-Thioredoxin 2'-Oxidoreductase (EC 1.17.4.2), encoded by cace:CACET_c36640.
- ATP + dCDP ⇌ ADP + dCTP in the cytosol. Dcdp Phosphotransferase (EC 2.7.4.6), encoded by spg:SpyM3_0584 or spj:MGAS2096_Spy0848.
- ATP + H+ + dCMP ⇌ ADP + dCDP in the cytosol. Cytidylate Kinase (EC 2.7.4.14, 2.7.4.25), encoded by stz:SPYALAB49_000647.
- PPi → TTP in the cytosol. Deoxythymidine Triphosphate:Dna Deoxynucleotidyltransferase (Dna-Directed) (EC 2.7.7.7), encoded by rrs:RoseRS_1899 or spf:SpyM50002 or spf:SpyM50713 or sph:MGAS10270_Spy0161 or mcom:NCTC10178_00410 or spb:M28_Spy1660 or stg:MGAS15252_1051 or spm:spyM18_0450 or epo:Epro_0972 or kbs:EPA93_43445 or spb:M28_Spy1570 or stz:SPYALAB49_000978.
- PPi → UTP in the cytosol. UTP:RNA uridylyltransferase (EC 2.7.7.48, 2.7.7.52, 2.7.7.6), encoded by spz:M5005_Spy1340 or spy:SPy_0099 or coo:CCU_27490 or spy:SPy_0080 or spy:SPy_1895 or spg:SpyM3_0075.
- UTP + Cytidine ⇌ UDP + CMP + H+ in the cytosol. UTP:cytidine 5'-phosphotransferase (EC 2.7.1.48), encoded by sds:SDEG_1288 or spy:SPy_1368.
- H2O + ATP + L-Glutamine + UTP → ADP + Phosphate + L-Glutamate + CTP + 2 H+ in the cytosol. CTP synthase (EC 6.3.4.2), encoded by spy:SPy_1894.
- ATP + CDP ⇌ ADP + CTP in the cytosol. ATP:CDP phosphotransferase (EC 2.7.4.6), encoded by spg:SpyM3_0584 or spj:MGAS2096_Spy0848.
- ATP + NH3 + UTP → ADP + Phosphate + CTP + 2 H+ in the cytosol. Utp:Ammonia Ligase (Adp-Forming) (EC 6.3.4.2), encoded by spy:SPy_1894.
- ATP + UDP ⇌ ADP + UTP in the cytosol. ATP:UDP phosphotransferase (EC 2.7.4.6), encoded by spg:SpyM3_0584 or spj:MGAS2096_Spy0848.
- PPi → CTP in the cytosol. Ctp:Rna Cytidylyltransferase (Dna-Directed) (EC 2.7.7.48, 2.7.7.6), encoded by spz:M5005_Spy1340 or spy:SPy_0099 or coo:CCU_27490 or spy:SPy_0080 or spy:SPy_1895 or spg:SpyM3_0075.
- H2O + dCMP → Phosphate + Deoxycytidine in the cytosol. 5'-Nucleotidase (Dcmp) (EC 3.1.3.-, 3.1.3.5), encoded by soz:Spy49_0686c or bih:BIP78_1623 or bcir:C2I06_22655 or spy:SPy_0872 or paee:R70331_06225.
- H2O + CMP → Phosphate + Cytidine in the cytosol. Cytidine-5'-Monophosphate Phosphohydrolase (EC 3.1.3.5, 3.1.3.91), encoded by soz:Spy49_0686c or bih:BIP78_1623 or bcir:C2I06_22655 or spy:SPy_0872 or paee:R70331_06225.
- ATP + Cytidine ⇌ ADP + CMP + H+ in the cytosol. ATP:cytidine 5'-phosphotransferase (EC 2.7.1.-, 2.7.1.213, 2.7.1.48), encoded by sds:SDEG_1288 or spy:SPy_1368.
- GTP + Cytidine ⇌ GDP + CMP + H+ in the cytosol. GTP:cytidine 5'-phosphotransferase (EC 2.7.1.-, 2.7.1.48), encoded by sds:SDEG_1288 or spy:SPy_1368.
- 2'-Deoxy-5-hydroxymethylcytidine-5'-diphosphate + ATP ⇌ 2'-Deoxy-5-hydroxymethylcytidine-5'-triphosphate + ADP in the cytosol. Atp:2'-Deoxy-5-Hydroxymethylcytidine-5'-Diphosphate Phosphotransferase (EC 2.7.4.6), encoded by spg:SpyM3_0584 or spj:MGAS2096_Spy0848.
- H2O + 2 ATP + L-Glutamine + H2CO3 → 2 ADP + Phosphate + L-Glutamate + 2 H+ + Carbamoylphosphate in the cytosol. CARBPSYN-RXN (EC 6.3.5.5), encoded by haxi:HAALTHF_04080n or ctc:CTC_01706 or spj:MGAS2096_Spy0711 or spy:SPy_0833.
- L-Aspartate + Carbamoylphosphate → N-Carbamoyl-L-aspartate + Phosphate + H+ in the cytosol. ASPCARBTRANS-RXN (EC 2.1.3.2), encoded by spym:M1GAS476_0700.
- H+ + N-Carbamoyl-L-aspartate ⇌ H2O + S-Dihydroorotate in the cytosol. Dihydroorotase (EC 3.5.2.3), encoded by sph:MGAS10270_Spy0767.
- S-Dihydroorotate + O2 → Orotate + H2O2 in the cytosol. Dihydroorotate Dehydrogenase (Ambiguous) (EC 1.3.3.1, 1.3.98.1), encoded by spi:MGAS10750_Spy1273.
- NAD + S-Dihydroorotate ⇌ NADH + H+ + Orotate in the cytosol. (S)-Dihydroorotate:Nad+ Oxidoreductase (EC 1.3.1.14, 1.3.3.2), encoded by cki:Calkr_1374.
- PPi + H+ + Orotidylic acid ⇌ PRPP + Orotate in the cytosol. OPRT (EC 2.4.2.10), encoded by spy:SPy_0901.
- ATP + CMP + H+ ⇌ ADP + CDP in the cytosol. Cytidylate Kinase (EC 2.7.4.14, 2.7.4.25), encoded by stz:SPYALAB49_000647.
- Orotidylic acid + H+ → CO2 + UMP in the cytosol. ODCase (EC 4.1.1.23), encoded by sph:MGAS10270_Spy0761.
- Phosphate → UDP in the cytosol. Polyribonucleotide:Phosphate Uridylyltransferase (EC 2.7.7.8), encoded by sda:GGS_0240 or sdq:SDSE167_0266.
- Phosphate → CDP in the cytosol. Polyribonucleotide:Phosphate Cytidylyltransferase (EC 2.7.7.8), encoded by sda:GGS_0240 or sdq:SDSE167_0266.
- 2',3'-Cyclic UMP + H2O ⇌ 3'-UMP + H+ in the cytosol. 2',3'-Cyclic UMP 3'-nucleotidohydrolase (EC 3.1.4.16), encoded by bcir:C2I06_22655.
- H2O + 3'-UMP → Phosphate + Uridine in the cytosol. 3'-nucleotidase (3'-UMP) (EC 3.1.3.6), encoded by bcir:C2I06_22655.
- 2',3'-Cyclic CMP + H2O ⇌ 3'-CMP + H+ in the cytosol. 2',3'-Cyclic CMP 3'-nucleotidohydrolase (EC 3.1.4.16), encoded by bcir:C2I06_22655.
- H2O + 3'-CMP → Phosphate + Cytidine in the cytosol. 3'-nucleotidase (3'-cMP) (EC 3.1.3.6), encoded by bcir:C2I06_22655.
- Hydracrylic acid + NADP ⇌ 3-Oxopropanoate + NADPH + H+ in the cytosol. 3-Hydroxypropionate:Nadp+ Oxidoreductase (EC 1.1.1.-, 1.1.1.298), encoded by spi:MGAS10750_Spy1002.